# 2-Oxocarboxylic acid metabolism - Paludihabitans sp. MB14-C6
KEGG pathway palm01210
Organism: Paludihabitans sp. MB14-C6 (Prokaryotes > Bacteria > Clostridia > Paludihabitans)
Genes are placed on KEGG's reference pathway by orthology. The organism may not use every step.
Class: Pathway map

Citrate cycle, first carbon oxidation, oxaloacetate => 2-oxoglutarate (module M00010, complete in this genome)
1. Oxaloacetate + Acetyl-CoA => Citrate. Citrate + CoA <=> Acetyl-CoA + H2O + Oxaloacetate (R00351, EC 2.3.3.1, 2.3.3.3). Catalysed by citrate synthase: RBG61_10665; citrate (Re)-synthase: RBG61_06315.
2. Citrate => Isocitrate. Citrate <=> cis-Aconitate + H2O (R01325, EC 4.2.1.3). Catalysed by aconitate hydratase: RBG61_03010. Then: Isocitrate <=> cis-Aconitate + H2O (R01900, EC 4.2.1.3). Catalysed by aconitate hydratase: RBG61_03010. Alternatively: Citrate <=> Isocitrate (R01324, EC 4.2.1.3). Catalysed by aconitate hydratase: RBG61_03010.
3. Isocitrate => 2-Oxoglutarate. Isocitrate + NADP+ <=> Oxalosuccinate + NADPH + H+ (R01899, EC 1.1.1.42). Catalysed by isocitrate dehydrogenase: RBG61_03015. Then: Oxalosuccinate <=> 2-Oxoglutarate + CO2 (R00268, EC 1.1.1.42). Catalysed by isocitrate dehydrogenase: RBG61_03015. Alternatively: Isocitrate + NADP+ <=> 2-Oxoglutarate + CO2 + NADPH + H+ (R00267, EC 1.1.1.42). Catalysed by isocitrate dehydrogenase: RBG61_03015.

Ornithine biosynthesis, glutamate => ornithine (module M00028, complete in this genome)
1. L-Glutamate => N-Acetyl-L-glutamate. Acetyl-CoA + L-Glutamate <=> CoA + N-Acetyl-L-glutamate (R00259, EC 2.3.1.1). Catalysed by glutamate N-acetyltransferase / amino-acid N-acetyltransferase: argJ (RBG61_09245).
2. N-Acetyl-L-glutamate => N-Acetyl-L-glutamate 5-phosphate. ATP + N-Acetyl-L-glutamate <=> ADP + N-Acetyl-L-glutamate 5-phosphate (R02649, EC 2.7.2.8). Catalysed by acetylglutamate kinase: argB (RBG61_09250).
3. N-Acetyl-L-glutamate 5-phosphate => N-Acetyl-L-glutamate 5-semialdehyde. N-Acetyl-L-glutamate 5-semialdehyde + Orthophosphate + NADP+ <=> N-Acetyl-L-glutamate 5-phosphate + NADPH + H+ (R03443, EC 1.2.1.38). Catalysed by N-acetyl-gamma-glutamyl-phosphate reductase: argC (RBG61_09240).
4. N-Acetyl-L-glutamate 5-semialdehyde => N-Acetylornithine. N-Acetylornithine + 2-Oxoglutarate <=> N-Acetyl-L-glutamate 5-semialdehyde + L-Glutamate (R02283, EC 2.6.1.11). Catalysed by acetylornithine/N-succinyldiaminopimelate aminotransferase: RBG61_09255.
5. N-Acetylornithine => L-Ornithine. N-Acetylornithine + L-Glutamate <=> L-Ornithine + N-Acetyl-L-glutamate (R02282, EC 2.3.1.35). Catalysed by glutamate N-acetyltransferase / amino-acid N-acetyltransferase: argJ.

Pyruvate oxidation, pyruvate => acetyl-CoA (module M00307, complete in this genome)
1. Pyruvate + Thiamin diphosphate => 2-(alpha-Hydroxyethyl)thiamine diphosphate. Pyruvate + Thiamin diphosphate <=> 2-(alpha-Hydroxyethyl)thiamine diphosphate + CO2 (R00014, EC 2.2.1.6). Catalysed by acetolactate synthase I/II/III large subunit: ilvB (RBG61_08855); acetolactate synthase I/III small subunit: ilvN (RBG61_08850).
2. 2-(alpha-Hydroxyethyl)thiamine diphosphate + Enzyme N6-(lipoyl)lysine => [Dihydrolipoyllysine-residue acetyltransferase] S-acetyldihydrolipoyllysine + Thiamin diphosphate. Reaction R03270. No gene is listed for this step.
3. [Dihydrolipoyllysine-residue acetyltransferase] S-acetyldihydrolipoyllysine => Acetyl-CoA + Enzyme N6-(dihydrolipoyl)lysine. Reaction R02569. No gene is listed for this step.
- Alternative to steps 1-3: Pyruvate => Acetyl-CoA. Pyruvate + CoA + NAD+ <=> Acetyl-CoA + CO2 + NADH + H+ (R00209, EC 1.2.1.104). Catalysed by dihydrolipoyl dehydrogenase: lpdA (RBG61_12100). Alternatively: 2 Reduced ferredoxin + Acetyl-CoA + CO2 + 2 H+ <=> 2 Oxidized ferredoxin + Pyruvate + CoA (R01196, EC 1.2.7.1, 1.2.7.11). Catalysed by 2-oxoglutarate/2-oxoacid ferredoxin oxidoreductase subunit alpha: RBG61_12400; 2-oxoglutarate/2-oxoacid ferredoxin oxidoreductase subunit beta: RBG61_12395; pyruvate-ferredoxin/flavodoxin oxidoreductase: nifJ (RBG61_08265). Alternatively: Pyruvate + CoA + Oxidized flavodoxin <=> Acetyl-CoA + CO2 + Reduced flavodoxin (R10866, EC 1.2.8.1). Catalysed by pyruvate-ferredoxin/flavodoxin oxidoreductase: nifJ.
4. Enzyme N6-(dihydrolipoyl)lysine => Enzyme N6-(lipoyl)lysine. Enzyme N6-(dihydrolipoyl)lysine + NAD+ <=> Enzyme N6-(lipoyl)lysine + NADH + H+ (R07618, EC 1.8.1.4). Catalysed by dihydrolipoyl dehydrogenase: lpdA.

Further reactions
- Pyruvate => (S)-2-Acetolactate. (S)-2-Acetolactate + CO2 <=> 2 Pyruvate (R00226, EC 2.2.1.6). Catalysed by acetolactate synthase I/II/III large subunit: ilvB; acetolactate synthase I/III small subunit: ilvN.
- 3-Methyl-2-oxobutanoic acid <=> L-Valine. L-Valine + 2-Oxoglutarate <=> 3-Methyl-2-oxobutanoic acid + L-Glutamate (R01214, EC 2.6.1.42). Catalysed by branched-chain amino acid aminotransferase: RBG61_06805.
- 2-Oxobutanoate => (S)-2-Aceto-2-hydroxybutanoate. Pyruvate + 2-Oxobutanoate <=> (S)-2-Aceto-2-hydroxybutanoate + CO2 (R08648, EC 2.2.1.6). Catalysed by acetolactate synthase I/II/III large subunit: ilvB; acetolactate synthase I/III small subunit: ilvN.
- (S)-3-Methyl-2-oxopentanoic acid <=> L-Isoleucine. L-Isoleucine + 2-Oxoglutarate <=> (S)-3-Methyl-2-oxopentanoic acid + L-Glutamate (R02199, EC 2.6.1.42). Catalysed by branched-chain amino acid aminotransferase: RBG61_06805.
- 3-Methyl-2-oxobutanoic acid + Acetyl-CoA => alpha-Isopropylmalate. alpha-Isopropylmalate + CoA <=> Acetyl-CoA + 3-Methyl-2-oxobutanoic acid + H2O (R01213, EC 2.3.3.13). Catalysed by 2-isopropylmalate synthase: RBG61_03530, cimA (RBG61_08865).
- L-Aspartate => 4-Phospho-L-aspartate. ATP + L-Aspartate <=> ADP + 4-Phospho-L-aspartate (R00480, EC 2.7.2.4). Catalysed by aspartate kinase: RBG61_02830.
- 4-Phospho-L-aspartate => L-Aspartate 4-semialdehyde. L-Aspartate 4-semialdehyde + Orthophosphate + NADP+ <=> 4-Phospho-L-aspartate + NADPH + H+ (R02291, EC 1.2.1.11). Catalysed by aspartate-semialdehyde dehydrogenase: asd (RBG61_13860).
- 2-Oxoglutarate => Succinyl-CoA. 2 Reduced ferredoxin + Succinyl-CoA + CO2 + 2 H+ <=> 2 Oxidized ferredoxin + 2-Oxoglutarate + CoA (R01197, EC 1.2.7.11, 1.2.7.3). Catalysed by 2-oxoglutarate/2-oxoacid ferredoxin oxidoreductase subunit alpha: RBG61_12400; 2-oxoglutarate/2-oxoacid ferredoxin oxidoreductase subunit beta: RBG61_12395; 2-oxoglutarate ferredoxin oxidoreductase subunit delta: RBG61_12405; 2-oxoglutarate ferredoxin oxidoreductase subunit gamma: RBG61_12390.
- 2-Oxoglutarate => Succinyl-CoA. 2-Oxoglutarate + CoA + NAD+ <=> Succinyl-CoA + CO2 + NADH + H+ (R08549, EC 1.2.1.105). Catalysed by dihydrolipoyl dehydrogenase: lpdA.
- 2-Oxoadipate => Glutaryl-CoA. 2-Oxoadipate + CoA + NAD+ <=> Glutaryl-CoA + CO2 + NADH + H+ (R01933, EC 1.2.1.-). Catalysed by dihydrolipoyl dehydrogenase: lpdA.
- 2-Oxoadipate <=> L-2-Aminoadipate. L-2-Aminoadipate + 2-Oxoglutarate <=> 2-Oxoadipate + L-Glutamate (R01939, EC 2.6.1.39). Catalysed by 2-aminoadipate transaminase: RBG61_04860.
- 3-Methyl-2-oxobutanoic acid => 2-Methylpropanoyl-CoA. 3-Methyl-2-oxobutanoic acid + CoA + NAD+ <=> 2-Methylpropanoyl-CoA + CO2 + NADH + H+ (R01210, EC 1.2.1.25). Catalysed by dihydrolipoyl dehydrogenase: lpdA.
- 2-Oxobutanoate <=> (S)-2-Aminobutanoate. (S)-2-Aminobutanoate + 2-Oxoglutarate <=> 2-Oxobutanoate + L-Glutamate (R10991, EC 2.6.1.42). Catalysed by branched-chain amino acid aminotransferase: RBG61_06805.
- (S)-3-Methyl-2-oxopentanoic acid => (S)-2-Methylbutanoyl-CoA. (S)-3-Methyl-2-oxopentanoic acid + CoA + NAD+ <=> (S)-2-Methylbutanoyl-CoA + CO2 + NADH + H+ (R03171, EC 1.2.1.25). Catalysed by dihydrolipoyl dehydrogenase: lpdA.
- 4-Methyl-2-oxopentanoate <=> L-Leucine. L-Leucine + 2-Oxoglutarate <=> 4-Methyl-2-oxopentanoate + L-Glutamate (R01090, EC 2.6.1.42). Catalysed by branched-chain amino acid aminotransferase: RBG61_06805.
- 4-Methyl-2-oxopentanoate => 3-Methylbutanoyl-CoA. 4-Methyl-2-oxopentanoate + CoA + NAD+ <=> 3-Methylbutanoyl-CoA + CO2 + NADH + H+ (R01651, EC 1.2.1.25). Catalysed by dihydrolipoyl dehydrogenase: lpdA.
- L-Alanine <=> Pyruvate. L-Alanine + Glyoxylate <=> Pyruvate + Glycine (R00369, EC 2.6.1.-). Catalysed by 2-aminoadipate transaminase: RBG61_04860.
- Links 2-Oxo-5-methylthiopentanoic acid and Homomethionine. 2-Oxo-5-methylthiopentanoic acid + L-Amino acid <=> Homomethionine + 2-Oxo acid (R08622, EC 2.6.1.-). Catalysed by branched-chain amino acid aminotransferase: RBG61_06805.
- Links 2-Oxo-6-methylthiohexanoic acid and Dihomomethionine. 2-Oxo-6-methylthiohexanoic acid + L-Amino acid <=> Dihomomethionine + 2-Oxo acid (R08626, EC 2.6.1.-). Catalysed by branched-chain amino acid aminotransferase: RBG61_06805.

Modules complete in this genome
- Ornithine biosynthesis, glutamate => ornithine (M00028)
- Citrate cycle, first carbon oxidation, oxaloacetate => 2-oxoglutarate (M00010)
- Pyruvate oxidation, pyruvate => acetyl-CoA (M00307)
